Pathway: Metabolic pathways - Bacteroides zoogleoformans (part 2 of 5)
KEGG pathway bzg01100
Organism: Bacteroides zoogleoformans (Prokaryotes > Bacteria > Bacteroidota > Bacteroides)
Projected from a reference pathway through KEGG orthologs, so not all of it need apply to this organism.

## Galacturonate degradation, bacteria, galacturonate => pyruvate + glyceraldehyde-3P (module M00631, complete in this genome)
2. D-Tagaturonate <=> D-Altronate. D-Altronate + NAD+ <=> D-Tagaturonate + NADH + H+ (R02555, EC 1.1.1.58). Catalysed by tagaturonate reductase: C4H11_01425.
3. D-Altronate <=> 2-Dehydro-3-deoxy-D-gluconate. D-Altronate <=> 2-Dehydro-3-deoxy-D-gluconate + H2O (R01540, EC 4.2.1.7). Catalysed by altronate hydrolase: C4H11_03315.
4. 2-Dehydro-3-deoxy-D-gluconate <=> 2-Dehydro-3-deoxy-6-phospho-D-gluconate. ATP + 2-Dehydro-3-deoxy-D-gluconate <=> ADP + 2-Dehydro-3-deoxy-6-phospho-D-gluconate (R01541, EC 2.7.1.45). Catalysed by 2-dehydro-3-deoxygluconokinase: C4H11_03015.
5. 2-Dehydro-3-deoxy-6-phospho-D-gluconate <=> Pyruvate + D-Glyceraldehyde 3-phosphate. 2-Dehydro-3-deoxy-6-phospho-D-gluconate <=> D-Glyceraldehyde 3-phosphate + Pyruvate (R05605, EC 4.1.2.14). Catalysed by 2-dehydro-3-deoxyphosphogluconate aldolase / (4S)-4-hydroxy-2-oxoglutarate aldolase: C4H11_03010.

## CMP-KDO biosynthesis, ribulose-5P => CMP-KDO (module M00063, complete in this genome)
1. D-Ribulose 5-phosphate <=> D-Arabinose 5-phosphate. D-Arabinose 5-phosphate <=> D-Ribulose 5-phosphate (R01530, EC 5.3.1.13). Catalysed by arabinose-5-phosphate isomerase: C4H11_07640.
2. D-Arabinose 5-phosphate <=> 3-Deoxy-D-manno-octulosonate 8-phosphate. 3-Deoxy-D-manno-octulosonate 8-phosphate + Orthophosphate <=> Phosphoenolpyruvate + D-Arabinose 5-phosphate + H2O (R03254, EC 2.5.1.55). Catalysed by 2-dehydro-3-deoxyphosphooctonate aldolase (KDO 8-P synthase): kdsA (C4H11_01195).
3. 3-Deoxy-D-manno-octulosonate 8-phosphate <=> 3-Deoxy-D-manno-octulosonate. 3-Deoxy-D-manno-octulosonate 8-phosphate + H2O <=> 3-Deoxy-D-manno-octulosonate + Orthophosphate (R03350, EC 3.1.3.45). Catalysed by 3-deoxy-D-manno-octulosonate 8-phosphate phosphatase (KDO 8-P phosphatase): C4H11_00090.
4. 3-Deoxy-D-manno-octulosonate <=> CMP-3-deoxy-D-manno-octulosonate. CTP + 3-Deoxy-D-manno-octulosonate <=> Diphosphate + CMP-3-deoxy-D-manno-octulosonate (R03351, EC 2.7.7.38). Catalysed by 3-deoxy-manno-octulosonate cytidylyltransferase (CMP-KDO synthetase): kdsB (C4H11_00735).

## Histidine degradation, histidine => N-formiminoglutamate => glutamate (module M00045, complete in this genome)
1. L-Histidine <=> Urocanate. L-Histidine <=> Urocanate + Ammonia (R01168, EC 4.3.1.3). Catalysed by histidine ammonia-lyase: hutH (C4H11_10255).
2. Urocanate <=> 4-Imidazolone-5-propanoate. 4-Imidazolone-5-propanoate <=> Urocanate + H2O (R02914, EC 4.2.1.49). Catalysed by urocanate hydratase: C4H11_10235.
3. 4-Imidazolone-5-propanoate <=> N-Formimino-L-glutamate. 4-Imidazolone-5-propanoate + H2O <=> N-Formimino-L-glutamate (R02288, EC 3.5.2.7). Catalysed by imidazolonepropionase: C4H11_10245.
4. N-Formimino-L-glutamate <=> N-Formyl-L-glutamate. Reaction R02286. No gene is listed for this step.
5. N-Formyl-L-glutamate <=> L-Glutamate. Reaction R00525. No gene is listed for this step.
  Alternative to steps 4-5: N-Formimino-L-glutamate <=> L-Glutamate. 5-Formiminotetrahydrofolate + L-Glutamate <=> Tetrahydrofolate + N-Formimino-L-glutamate (R02287, EC 2.1.2.5). Catalysed by glutamate formiminotransferase / 5-formyltetrahydrofolate cyclo-ligase: ftcD (C4H11_10240).

## Isoleucine biosynthesis, pyruvate => 2-oxobutanoate (module M00535, complete in this genome)
1. Pyruvate <=> (R)-2-Methylmalate. Acetyl-CoA + Pyruvate + H2O <=> (R)-2-Methylmalate + CoA (R07399, EC 2.3.3.21). Catalysed by (R)-citramalate synthase: C4H11_13820.
2. (R)-2-Methylmalate <=> 2-Methylmaleate. (R)-2-Methylmalate <=> 2-Methylmaleate + H2O (R03896, EC 4.2.1.35). Catalysed by 3-isopropylmalate/(R)-2-methylmalate dehydratase large subunit: leuC (C4H11_13810); 3-isopropylmalate/(R)-2-methylmalate dehydratase small subunit: leuD (C4H11_13815).
3. 2-Methylmaleate <=> D-erythro-3-Methylmalate. 2-Methylmaleate + H2O <=> D-erythro-3-Methylmalate (R03898, EC 4.2.1.35). Catalysed by 3-isopropylmalate/(R)-2-methylmalate dehydratase large subunit: leuC; 3-isopropylmalate/(R)-2-methylmalate dehydratase small subunit: leuD.
4. D-erythro-3-Methylmalate <=> 2-Oxobutanoate. 2-Oxobutanoate + CO2 + NADH + H+ <=> D-erythro-3-Methylmalate + NAD+ (R00994, EC 1.1.1.85). Catalysed by 3-isopropylmalate dehydrogenase: leuB (C4H11_13825).

## Glycine cleavage system (module M00621, complete in this genome)
1. Glycine + Lipoylprotein <=> [Protein]-S8-aminomethyldihydrolipoyllysine + CO2 (R03425, EC 1.4.4.2). Catalysed by glycine cleavage system P protein (glycine dehydrogenase): gcvP (C4H11_02470).
2. [Protein]-S8-aminomethyldihydrolipoyllysine + Tetrahydrofolate <=> Dihydrolipoylprotein + 5,10-Methylenetetrahydrofolate + Ammonia (R04125, EC 2.1.2.10). Catalysed by glycine cleavage system T protein (aminomethyltransferase): gcvT (C4H11_04690).
3. Dihydrolipoylprotein <=> Lipoylprotein. Dihydrolipoylprotein + NAD+ <=> Lipoylprotein + NADH + H+ (R03815, EC 1.8.1.4). Catalysed by dihydrolipoyl dehydrogenase: lpdA (C4H11_09335).
4. From the substrate of step 2: Glycine + Tetrahydrofolate <=> Ammonia + 5,10-Methylenetetrahydrofolate. Glycine + Tetrahydrofolate + NAD+ <=> 5,10-Methylenetetrahydrofolate + Ammonia + CO2 + NADH + H+ (R01221, EC 1.4.1.27). Catalysed by glycine cleavage system P protein (glycine dehydrogenase): gcvP; dihydrolipoyl dehydrogenase: lpdA; glycine cleavage system T protein (aminomethyltransferase): gcvT; glycine cleavage system H protein: gcvH (C4H11_06685).

## Leucine biosynthesis, 2-oxoisovalerate => 2-oxoisocaproate (module M00432, complete in this genome)
1. 3-Methyl-2-oxobutanoic acid + Acetyl-CoA <=> alpha-Isopropylmalate. alpha-Isopropylmalate + CoA <=> Acetyl-CoA + 3-Methyl-2-oxobutanoic acid + H2O (R01213, EC 2.3.3.13). Catalysed by 2-isopropylmalate synthase: C4H11_13805.
2. alpha-Isopropylmalate => (2R,3S)-3-Isopropylmalate. alpha-Isopropylmalate <=> 2-Isopropylmaleate + H2O (R03968, EC 4.2.1.33). Catalysed by 3-isopropylmalate/(R)-2-methylmalate dehydratase large subunit: leuC; 3-isopropylmalate/(R)-2-methylmalate dehydratase small subunit: leuD. Then: (2R,3S)-3-Isopropylmalate <=> 2-Isopropylmaleate + H2O (R04001, EC 4.2.1.33). Catalysed by 3-isopropylmalate/(R)-2-methylmalate dehydratase large subunit: leuC; 3-isopropylmalate/(R)-2-methylmalate dehydratase small subunit: leuD.
3. (2R,3S)-3-Isopropylmalate <=> 4-Methyl-2-oxopentanoate. (2R,3S)-3-Isopropylmalate + NAD+ <=> (2S)-2-Isopropyl-3-oxosuccinate + NADH + H+ (R04426, EC 1.1.1.85). Catalysed by 3-isopropylmalate dehydrogenase: leuB. Then: 4-Methyl-2-oxopentanoate + CO2 <=> (2S)-2-Isopropyl-3-oxosuccinate (R01652). Non-enzymatic.

## Pyruvate oxidation, pyruvate => acetyl-CoA (module M00307, complete in this genome)
1. Pyruvate + Thiamin diphosphate => 2-(alpha-Hydroxyethyl)thiamine diphosphate. Pyruvate + Thiamin diphosphate <=> 2-(alpha-Hydroxyethyl)thiamine diphosphate + CO2 (R00014, EC 2.2.1.6). Catalysed by acetolactate synthase I/II/III large subunit: ilvB; acetolactate synthase I/III small subunit: ilvN.
2. 2-(alpha-Hydroxyethyl)thiamine diphosphate + Enzyme N6-(lipoyl)lysine => [Dihydrolipoyllysine-residue acetyltransferase] S-acetyldihydrolipoyllysine + Thiamin diphosphate. Reaction R03270. No gene is listed for this step.
3. [Dihydrolipoyllysine-residue acetyltransferase] S-acetyldihydrolipoyllysine => Acetyl-CoA + Enzyme N6-(dihydrolipoyl)lysine. Reaction R02569. No gene is listed for this step.
  Alternative to steps 1-3: Pyruvate <=> Acetyl-CoA. Pyruvate + CoA + NAD+ <=> Acetyl-CoA + CO2 + NADH + H+ (R00209, EC 1.2.1.104). Catalysed by dihydrolipoyl dehydrogenase: lpdA. Alternatively: 2 Reduced ferredoxin + Acetyl-CoA + CO2 + 2 H+ <=> 2 Oxidized ferredoxin + Pyruvate + CoA (R01196, EC 1.2.7.1, 1.2.7.11). Catalysed by 2-oxoglutarate/2-oxoacid ferredoxin oxidoreductase subunit alpha: C4H11_09685, C4H11_11165; 2-oxoglutarate/2-oxoacid ferredoxin oxidoreductase subunit beta: C4H11_09690, C4H11_11155; pyruvate-ferredoxin/flavodoxin oxidoreductase: nifJ (C4H11_05030). Alternatively: Pyruvate + CoA + Oxidized flavodoxin <=> Acetyl-CoA + CO2 + Reduced flavodoxin (R10866, EC 1.2.8.1). Catalysed by pyruvate-ferredoxin/flavodoxin oxidoreductase: nifJ.
4. Enzyme N6-(dihydrolipoyl)lysine <=> Enzyme N6-(lipoyl)lysine. Enzyme N6-(dihydrolipoyl)lysine + NAD+ <=> Enzyme N6-(lipoyl)lysine + NADH + H+ (R07618, EC 1.8.1.4). Catalysed by dihydrolipoyl dehydrogenase: lpdA.

## dTDP-L-Rha biosynthesis, Glc-1P => dTDP-L-Rha (module M00793, complete in this genome)
1. D-Glucose 1-phosphate <=> dTDP-glucose. dTTP + D-Glucose 1-phosphate <=> Diphosphate + dTDP-glucose (R02328, EC 2.7.7.24). Catalysed by glucose-1-phosphate thymidylyltransferase: rfbA (C4H11_01305).
2. dTDP-glucose <=> dTDP-4-oxo-6-deoxy-D-glucose. dTDP-glucose <=> dTDP-4-oxo-6-deoxy-D-glucose + H2O (R06513, EC 4.2.1.46). Catalysed by dTDP-glucose 4,6-dehydratase: rfbB (C4H11_01310).
3. dTDP-4-oxo-6-deoxy-D-glucose <=> dTDP-4-dehydro-beta-L-rhamnose (R06514, EC 5.1.3.13). Catalysed by dTDP-4-dehydrorhamnose 3,5-epimerase: rfbC (C4H11_01440).
4. dTDP-4-dehydro-beta-L-rhamnose <=> dTDP-L-rhamnose. dTDP-L-rhamnose + NADP+ <=> dTDP-4-dehydro-beta-L-rhamnose + NADPH + H+ (R02777, EC 1.1.1.133). Catalysed by dTDP-4-dehydrorhamnose reductase: rfbD (C4H11_00170).

## Lipoic acid biosynthesis, plants and bacteria, octanoyl-ACP => dihydrolipoyl-E2/H (module M00881, complete in this genome)
1. Octanoyl-[acp] <=> [Lipoyl-carrier protein E2]-N6-octanoyl-L-lysine. Octanoyl-[acp] + Lipoyl-carrier protein E2 <=> [Lipoyl-carrier protein E2]-N6-octanoyl-L-lysine + Acyl-carrier protein (R12427, EC 2.3.1.181). Catalysed by lipoyl(octanoyl) transferase: C4H11_02440.
2. [Lipoyl-carrier protein E2]-N6-octanoyl-L-lysine <=> Enzyme N6-(dihydrolipoyl)lysine. [Lipoyl-carrier protein E2]-N6-octanoyl-L-lysine + [Fe-S] cluster scaffold protein carrying a [4Fe-4S]2+ cluster + 2 S-Adenosyl-L-methionine + 2 Reduced [2Fe-2S] ferredoxin + 8 H+ <=> Enzyme N6-(dihydrolipoyl)lysine + [Fe-S] cluster scaffold protein + 2 Hydrogen sulfide + 4 Fe2+ + 2 L-Methionine + 2 5'-Deoxyadenosine + 2 Oxidized [2Fe-2S] ferredoxin (R12423, EC 2.8.1.8). Catalysed by lipoyl synthase: lipA (C4H11_12730).
3. From the substrate of step 1: Octanoyl-[acp] <=> [Glycine cleavage system H]-N6-octanoyl-L-lysine. Octanoyl-[acp] + Glycine cleavage system H <=> [Glycine cleavage system H]-N6-octanoyl-L-lysine + Acyl-carrier protein (R12428, EC 2.3.1.181). Catalysed by lipoyl(octanoyl) transferase: C4H11_02440.
4. [Glycine cleavage system H]-N6-octanoyl-L-lysine <=> Dihydrolipoylprotein. [Glycine cleavage system H]-N6-octanoyl-L-lysine + [Fe-S] cluster scaffold protein carrying a [4Fe-4S]2+ cluster + 2 S-Adenosyl-L-methionine + 2 Reduced [2Fe-2S] ferredoxin + 8 H+ <=> Dihydrolipoylprotein + [Fe-S] cluster scaffold protein + 2 Hydrogen sulfide + 4 Fe2+ + 2 L-Methionine + 2 5'-Deoxyadenosine + 2 Oxidized [2Fe-2S] ferredoxin (R12424, EC 2.8.1.8). Catalysed by lipoyl synthase: lipA.

## Serine biosynthesis, glycerate-3P => serine (module M00020, complete in this genome)
1. 3-Phospho-D-glycerate <=> 3-Phosphonooxypyruvate. 3-Phospho-D-glycerate + NAD+ <=> 3-Phosphonooxypyruvate + NADH + H+ (R01513, EC 1.1.1.95). Catalysed by D-3-phosphoglycerate dehydrogenase / 2-oxoglutarate reductase: C4H11_01040.
2. 3-Phosphonooxypyruvate <=> O-Phospho-L-serine. O-Phospho-L-serine + 2-Oxoglutarate <=> 3-Phosphonooxypyruvate + L-Glutamate (R04173, EC 2.6.1.52). Catalysed by phosphoserine aminotransferase: C4H11_01035.
3. O-Phospho-L-serine <=> L-Serine. O-Phospho-L-serine + H2O <=> L-Serine + Orthophosphate (R00582, EC 3.1.3.3). Catalysed by phosphoserine phosphatase: serB (C4H11_01460).

## Proline biosynthesis, glutamate => proline (module M00015, complete in this genome)
1. L-Glutamate <=> L-Glutamyl 5-phosphate. ATP + L-Glutamate <=> ADP + L-Glutamyl 5-phosphate (R00239, EC 2.7.2.11). Catalysed by glutamate 5-kinase: proB (C4H11_08620).
2. L-Glutamyl 5-phosphate <=> L-Glutamate 5-semialdehyde. L-Glutamate 5-semialdehyde + Orthophosphate + NADP+ <=> L-Glutamyl 5-phosphate + NADPH + H+ (R03313, EC 1.2.1.41). Catalysed by glutamate-5-semialdehyde dehydrogenase: C4H11_08615.
3. L-Glutamate 5-semialdehyde <=> (S)-1-Pyrroline-5-carboxylate. L-Glutamate 5-semialdehyde <=> (S)-1-Pyrroline-5-carboxylate + H2O (R03314). Non-enzymatic.
4. (S)-1-Pyrroline-5-carboxylate <=> L-Proline. L-Proline + NADP+ <=> (S)-1-Pyrroline-5-carboxylate + NADPH + H+ (R01251, EC 1.5.1.2). Catalysed by pyrroline-5-carboxylate reductase: proC (C4H11_07890).

## Phosphatidylethanolamine (PE) biosynthesis, PA => PS => PE (module M00093, complete in this genome)
1. Phosphatidate <=> CDP-diacylglycerol. CTP + Phosphatidate <=> Diphosphate + CDP-diacylglycerol (R01799, EC 2.7.7.41). Catalysed by phosphatidate cytidylyltransferase: C4H11_03925.
2. CDP-diacylglycerol <=> Phosphatidylserine. CDP-diacylglycerol + L-Serine <=> CMP + Phosphatidylserine (R01800, EC 2.7.8.8). Catalysed by CDP-diacylglycerol---serine O-phosphatidyltransferase: pssA (C4H11_10130).
3. Phosphatidylserine <=> Phosphatidylethanolamine. Phosphatidylserine <=> Phosphatidylethanolamine + CO2 (R02055, EC 4.1.1.65). Catalysed by phosphatidylserine decarboxylase: C4H11_10135.

## GDP-Man biosynthesis, Fru-6P => GDP-Man (module M01000, complete in this genome)
1. D-Fructose 6-phosphate <=> D-Mannose 6-phosphate. D-Mannose 6-phosphate <=> D-Fructose 6-phosphate (R00772, EC 5.3.1.8). Catalysed by mannose-6-phosphate isomerase: C4H11_00940.
2. D-Mannose 6-phosphate <=> D-Mannose 1-phosphate (R01818, EC 5.4.2.8). Catalysed by phosphomannomutase: glmM (C4H11_10195).
3. D-Mannose 1-phosphate <=> GDP-mannose. GTP + D-Mannose 1-phosphate <=> Diphosphate + GDP-mannose (R00885, EC 2.7.7.13). Catalysed by mannose-1-phosphate guanylyltransferase: C4H11_06540.

## Cysteine biosynthesis, serine => cysteine (module M00021, complete in this genome)
1. L-Serine <=> O-Acetyl-L-serine. L-Serine + Acetyl-CoA <=> O-Acetyl-L-serine + CoA (R00586, EC 2.3.1.30). Catalysed by serine O-acetyltransferase: C4H11_08990.
2. O-Acetyl-L-serine + Hydrogen sulfide <=> L-Cysteine. O-Acetyl-L-serine + Hydrogen sulfide <=> L-Cysteine + Acetate (R00897, EC 2.5.1.47). Catalysed by cysteine synthase: cysK (C4H11_05285).

## Phosphate acetyltransferase-acetate kinase pathway, acetyl-CoA => acetate (module M00579, complete in this genome)
1. Acetyl-CoA <=> Acetyl phosphate. Acetyl-CoA + Orthophosphate <=> CoA + Acetyl phosphate (R00230, EC 2.3.1.8). Catalysed by phosphate acetyltransferase: pta (C4H11_09460).
2. Acetyl phosphate <=> Acetate. ATP + Acetate <=> ADP + Acetyl phosphate (R00315, EC 2.7.2.1). Catalysed by acetate kinase: C4H11_09455.

## CAM (Crassulacean acid metabolism), light (module M00169, complete in this genome)
1. (S)-Malate <=> Pyruvate + CO2. (S)-Malate + NADP+ <=> Pyruvate + CO2 + NADPH + H+ (R00216, EC 1.1.1.40). Catalysed by malate dehydrogenase (oxaloacetate-decarboxylating)(NADP+): C4H11_00460.
2. Pyruvate <=> Phosphoenolpyruvate. ATP + Pyruvate + Orthophosphate <=> AMP + Phosphoenolpyruvate + Diphosphate (R00206, EC 2.7.9.1). Catalysed by pyruvate, orthophosphate dikinase: C4H11_02615.

## Glycogen degradation, glycogen => glucose-6P (module M00855, complete in this genome)
1. Starch <=> D-Glucose 1-phosphate. Starch + Orthophosphate <=> Amylose + D-Glucose 1-phosphate (R02111, EC 2.4.1.1). Catalysed by glycogen phosphorylase: C4H11_03355; 4-alpha-glucanotransferase: C4H11_11540; pullulanase: pulA (C4H11_00595).
2. D-Glucose 1-phosphate <=> D-Glucose 6-phosphate (R08639, EC 5.4.2.2). Catalysed by phosphoglucomutase: C4H11_13615.

## GDP-L-Fuc biosynthesis, GDP-Man => GDP-L-Fuc (module M01016, complete in this genome)
1. GDP-mannose <=> GDP-4-dehydro-6-deoxy-D-mannose. GDP-mannose <=> GDP-4-dehydro-6-deoxy-D-mannose + H2O (R00888, EC 4.2.1.47). Catalysed by GDPmannose 4,6-dehydratase: gmd (C4H11_01135).
2. GDP-4-dehydro-6-deoxy-D-mannose <=> GDP-L-fucose. GDP-L-fucose + NADP+ <=> GDP-4-dehydro-6-deoxy-D-mannose + NADPH + H+ (R05692, EC 1.1.1.271). Catalysed by GDP-L-fucose synthase: C4H11_01130.

## UDP-GlcA/GalA biosynthesis, UDP-Glc => UDP-GlcA => UDP-GalA (module M00999, complete in this genome)
1. UDP-glucose <=> UDP-glucuronate. UDP-glucose + H2O + 2 NAD+ <=> UDP-glucuronate + 2 NADH + 2 H+ (R00286, EC 1.1.1.22). Catalysed by UDPglucose 6-dehydrogenase: C4H11_01445, C4H11_04435.
2. UDP-glucuronate <=> UDP-D-galacturonate (R01385, EC 5.1.3.6). Catalysed by UDP-glucuronate 4-epimerase: C4H11_04410.

## UDP-Galf biosynthesis, UDP-Glc => UDP-Galf (module M01004, complete in this genome)
1. UDP-glucose <=> UDP-alpha-D-galactose (R00291, EC 5.1.3.2). Catalysed by UDP-glucose 4-epimerase: galE (C4H11_14030).
2. UDP-alpha-D-galactose <=> UDP-alpha-D-galactofuranose (R00505, EC 5.4.99.9). Catalysed by UDP-galactopyranose mutase: glf (C4H11_08710).

## De novo purine biosynthesis, PRPP + glutamine => IMP (module M00048, partly present)
1. 5-Phospho-alpha-D-ribose 1-diphosphate + L-Glutamine <=> 5-Phosphoribosylamine. 5-Phosphoribosylamine + Diphosphate + L-Glutamate <=> L-Glutamine + 5-Phospho-alpha-D-ribose 1-diphosphate + H2O (R01072, EC 2.4.2.14). Catalysed by amidophosphoribosyltransferase: C4H11_04680.
2. 5-Phosphoribosylamine <=> 5'-Phosphoribosylglycinamide. ATP + 5-Phosphoribosylamine + Glycine <=> ADP + Orthophosphate + 5'-Phosphoribosylglycinamide (R04144, EC 6.3.4.13). Catalysed by phosphoribosylamine---glycine ligase: C4H11_09005.
3. 5'-Phosphoribosylglycinamide <=> 5'-Phosphoribosyl-N-formylglycinamide. 10-Formyltetrahydrofolate + 5'-Phosphoribosylglycinamide <=> Tetrahydrofolate + 5'-Phosphoribosyl-N-formylglycinamide (R04325, EC 2.1.2.2). Catalysed by phosphoribosylglycinamide formyltransferase 1: purN (C4H11_07985). Alternatively: Formate + ATP + 5'-Phosphoribosylglycinamide <=> ADP + Orthophosphate + 5'-Phosphoribosyl-N-formylglycinamide (R06974, EC 6.3.1.21). Catalysed by phosphoribosylglycinamide formyltransferase 2: C4H11_02030.
4. 5'-Phosphoribosyl-N-formylglycinamide <=> 2-(Formamido)-N1-(5'-phosphoribosyl)acetamidine. ATP + 5'-Phosphoribosyl-N-formylglycinamide + L-Glutamine + H2O <=> ADP + Orthophosphate + 2-(Formamido)-N1-(5'-phosphoribosyl)acetamidine + L-Glutamate (R04463, EC 6.3.5.3). Catalysed by phosphoribosylformylglycinamidine synthase: C4H11_00155.
5. 2-(Formamido)-N1-(5'-phosphoribosyl)acetamidine <=> Aminoimidazole ribotide. ATP + 2-(Formamido)-N1-(5'-phosphoribosyl)acetamidine <=> ADP + Orthophosphate + Aminoimidazole ribotide (R04208, EC 6.3.3.1). Catalysed by phosphoribosylformylglycinamidine cyclo-ligase: C4H11_00505.
6. Aminoimidazole ribotide <=> 5-Carboxyamino-1-(5-phospho-D-ribosyl)imidazole. Reaction R07404. No gene is listed for this step.
7. 5-Carboxyamino-1-(5-phospho-D-ribosyl)imidazole <=> 1-(5-Phospho-D-ribosyl)-5-amino-4-imidazolecarboxylate (R07405, EC 5.4.99.18). Catalysed by 5-(carboxyamino)imidazole ribonucleotide mutase: purE (C4H11_06690).
8. 1-(5-Phospho-D-ribosyl)-5-amino-4-imidazolecarboxylate <=> 1-(5'-Phosphoribosyl)-5-amino-4-(N-succinocarboxamide)-imidazole. ATP + 1-(5-Phospho-D-ribosyl)-5-amino-4-imidazolecarboxylate + L-Aspartate <=> ADP + Orthophosphate + 1-(5'-Phosphoribosyl)-5-amino-4-(N-succinocarboxamide)-imidazole (R04591, EC 6.3.2.6). Catalysed by phosphoribosylaminoimidazole-succinocarboxamide synthase: C4H11_00535.
9. 1-(5'-Phosphoribosyl)-5-amino-4-(N-succinocarboxamide)-imidazole <=> 1-(5'-Phosphoribosyl)-5-amino-4-imidazolecarboxamide. 1-(5'-Phosphoribosyl)-5-amino-4-(N-succinocarboxamide)-imidazole <=> Fumarate + 1-(5'-Phosphoribosyl)-5-amino-4-imidazolecarboxamide (R04559, EC 4.3.2.2). Catalysed by adenylosuccinate lyase: C4H11_10795.
10. 1-(5'-Phosphoribosyl)-5-amino-4-imidazolecarboxamide <=> 1-(5'-Phosphoribosyl)-5-formamido-4-imidazolecarboxamide. 10-Formyltetrahydrofolate + 1-(5'-Phosphoribosyl)-5-amino-4-imidazolecarboxamide <=> Tetrahydrofolate + 1-(5'-Phosphoribosyl)-5-formamido-4-imidazolecarboxamide (R04560, EC 2.1.2.3). Catalysed by phosphoribosylaminoimidazolecarboxamide formyltransferase / IMP cyclohydrolase: C4H11_07005.
11. 1-(5'-Phosphoribosyl)-5-formamido-4-imidazolecarboxamide <=> IMP. IMP + H2O <=> 1-(5'-Phosphoribosyl)-5-formamido-4-imidazolecarboxamide (R01127, EC 3.5.4.10). Catalysed by phosphoribosylaminoimidazolecarboxamide formyltransferase / IMP cyclohydrolase: C4H11_07005.

## KDO2-lipid A biosynthesis, Raetz pathway, LpxL-LpxM type (module M00060, partly present)
1. UDP-N-acetyl-alpha-D-glucosamine <=> UDP-3-O-(3-hydroxytetradecanoyl)-N-acetylglucosamine. (3R)-3-Hydroxytetradecanoyl-[acyl-carrier protein] + UDP-N-acetyl-alpha-D-glucosamine <=> Acyl-carrier protein + UDP-3-O-(3-hydroxytetradecanoyl)-N-acetylglucosamine (R04567, EC 2.3.1.129). Catalysed by UDP-N-acetylglucosamine acyltransferase: C4H11_05380.
2. UDP-3-O-(3-hydroxytetradecanoyl)-N-acetylglucosamine <=> UDP-3-O-(3-hydroxytetradecanoyl)-D-glucosamine. UDP-3-O-(3-hydroxytetradecanoyl)-N-acetylglucosamine + H2O <=> UDP-3-O-(3-hydroxytetradecanoyl)-D-glucosamine + Acetate (R04587, EC 3.5.1.108). Catalysed by UDP-3-O-[3-hydroxymyristoyl] N-acetylglucosamine deacetylase / 3-hydroxyacyl-[acyl-carrier-protein] dehydratase: C4H11_05375.
3. UDP-3-O-(3-hydroxytetradecanoyl)-D-glucosamine <=> UDP-2,3-bis(3-hydroxytetradecanoyl)glucosamine. UDP-3-O-(3-hydroxytetradecanoyl)-D-glucosamine + (3R)-3-Hydroxytetradecanoyl-[acyl-carrier protein] <=> UDP-2,3-bis(3-hydroxytetradecanoyl)glucosamine + Acyl-carrier protein (R04550, EC 2.3.1.191). Catalysed by UDP-3-O-[3-hydroxymyristoyl] glucosamine N-acyltransferase: lpxD (C4H11_05370).
4. UDP-2,3-bis(3-hydroxytetradecanoyl)glucosamine <=> Lipid X. UDP-2,3-bis(3-hydroxytetradecanoyl)glucosamine + H2O <=> UMP + Lipid X (R04549, EC 3.6.1.54). Catalysed by UDP-2,3-diacylglucosamine hydrolase: C4H11_07315.
5. UDP-2,3-bis(3-hydroxytetradecanoyl)glucosamine + Lipid X <=> Lipid A disaccharide. UDP-2,3-bis(3-hydroxytetradecanoyl)glucosamine + Lipid X <=> UDP + Lipid A disaccharide (R04606, EC 2.4.1.182). Catalysed by lipid-A-disaccharide synthase: lpxB (C4H11_03935).
6. Lipid A disaccharide <=> 2,3,2'3'-Tetrakis(3-hydroxytetradecanoyl)-D-glucosaminyl-1,6-beta-D-glucosamine 1,4'-bisphosphate. ATP + Lipid A disaccharide <=> ADP + 2,3,2'3'-Tetrakis(3-hydroxytetradecanoyl)-D-glucosaminyl-1,6-beta-D-glucosamine 1,4'-bisphosphate (R04657, EC 2.7.1.130). Catalysed by tetraacyldisaccharide 4'-kinase: lpxK (C4H11_13760).
7. 2,3,2'3'-Tetrakis(3-hydroxytetradecanoyl)-D-glucosaminyl-1,6-beta-D-glucosamine 1,4'-bisphosphate <=> 3-Deoxy-D-manno-octulosonyl-lipid IV(A). 2,3,2'3'-Tetrakis(3-hydroxytetradecanoyl)-D-glucosaminyl-1,6-beta-D-glucosamine 1,4'-bisphosphate + CMP-3-deoxy-D-manno-octulosonate <=> 3-Deoxy-D-manno-octulosonyl-lipid IV(A) + CMP (R04658, EC 2.4.99.12). Catalysed by 3-deoxy-D-manno-octulosonic-acid transferase: C4H11_06125.
8. 3-Deoxy-D-manno-octulosonyl-lipid IV(A) <=> KDO2-lipid IVA. 3-Deoxy-D-manno-octulosonyl-lipid IV(A) + CMP-3-deoxy-D-manno-octulosonate <=> KDO2-lipid IVA + CMP (R05074, EC 2.4.99.13). Catalysed by 3-deoxy-D-manno-octulosonic-acid transferase: C4H11_06125.
9. KDO2-lipid IVA <=> Lauroyl-KDO2-lipid IV(A). Dodecanoyl-[acyl-carrier protein] + KDO2-lipid IVA <=> Lauroyl-KDO2-lipid IV(A) + Acyl-carrier protein (R05146, EC 2.3.1.241). Catalysed by Kdo2-lipid IVA lauroyltransferase/acyltransferase: C4H11_11575.
10. Lauroyl-KDO2-lipid IV(A) <=> KDO2-lipid A. Reaction R05075. No gene is listed for this step.

## Riboflavin biosynthesis, plants and bacteria, GTP => riboflavin/FMN/FAD (module M00125, partly present)
1. GTP <=> 2,5-Diamino-6-(5-phospho-D-ribosylamino)pyrimidin-4(3H)-one. GTP + 4 H2O <=> Formate + 2,5-Diamino-6-(5-phospho-D-ribosylamino)pyrimidin-4(3H)-one + 2 Orthophosphate (R00425, EC 3.5.4.25). Catalysed by 3,4-dihydroxy 2-butanone 4-phosphate synthase / GTP cyclohydrolase II: C4H11_11020.
2. 2,5-Diamino-6-(5-phospho-D-ribosylamino)pyrimidin-4(3H)-one <=> 5-Amino-6-(5'-phosphoribosylamino)uracil. 2,5-Diamino-6-(5-phospho-D-ribosylamino)pyrimidin-4(3H)-one + H2O <=> 5-Amino-6-(5'-phosphoribosylamino)uracil + Ammonia (R03459, EC 3.5.4.26). Catalysed by diaminohydroxyphosphoribosylaminopyrimidine deaminase / 5-amino-6-(5-phosphoribosylamino)uracil reductase: ribD (C4H11_09820).
3. 5-Amino-6-(5'-phosphoribosylamino)uracil <=> 5-Amino-6-(5'-phospho-D-ribitylamino)uracil. 5-Amino-6-(5'-phospho-D-ribitylamino)uracil + NADP+ <=> 5-Amino-6-(5'-phosphoribosylamino)uracil + NADPH + H+ (R03458, EC 1.1.1.193). Catalysed by diaminohydroxyphosphoribosylaminopyrimidine deaminase / 5-amino-6-(5-phosphoribosylamino)uracil reductase: ribD.
4. 5-Amino-6-(5'-phospho-D-ribitylamino)uracil <=> 5-Amino-6-(1-D-ribitylamino)uracil. Reaction R07280. No gene is listed for this step.
5. New starting compound: D-Ribulose 5-phosphate <=> L-3,4-Dihydroxybutan-2-one 4-phosphate. D-Ribulose 5-phosphate <=> L-3,4-Dihydroxybutan-2-one 4-phosphate + Formate (R07281, EC 4.1.99.12). Catalysed by 3,4-dihydroxy 2-butanone 4-phosphate synthase / GTP cyclohydrolase II: C4H11_11020.
6. 5-Amino-6-(1-D-ribitylamino)uracil + L-3,4-Dihydroxybutan-2-one 4-phosphate <=> 6,7-Dimethyl-8-(D-ribityl)lumazine. 5-Amino-6-(1-D-ribitylamino)uracil + L-3,4-Dihydroxybutan-2-one 4-phosphate <=> 6,7-Dimethyl-8-(D-ribityl)lumazine + 2 H2O + Orthophosphate (R04457, EC 2.5.1.78). Catalysed by 6,7-dimethyl-8-ribityllumazine synthase: C4H11_05780.
7. 6,7-Dimethyl-8-(D-ribityl)lumazine <=> Riboflavin. 2 6,7-Dimethyl-8-(D-ribityl)lumazine <=> Riboflavin + 5-Amino-6-(1-D-ribitylamino)uracil (R00066, EC 2.5.1.9). Catalysed by riboflavin synthase: C4H11_13410.
8. Riboflavin <=> FMN. ATP + Riboflavin <=> ADP + FMN (R00549, EC 2.7.1.26). Catalysed by riboflavin kinase / FMN adenylyltransferase: C4H11_06620.
9. FMN <=> FAD. ATP + FMN <=> Diphosphate + FAD (R00161, EC 2.7.7.2). Catalysed by riboflavin kinase / FMN adenylyltransferase: C4H11_06620.

## C5 isoprenoid biosynthesis, non-mevalonate pathway (module M00096, partly present)
1. D-Glyceraldehyde 3-phosphate + Pyruvate <=> 1-Deoxy-D-xylulose 5-phosphate. Pyruvate + D-Glyceraldehyde 3-phosphate <=> 1-Deoxy-D-xylulose 5-phosphate + CO2 (R05636, EC 2.2.1.7). Catalysed by 1-deoxy-D-xylulose-5-phosphate synthase: dxs (C4H11_13020).
2. 1-Deoxy-D-xylulose 5-phosphate <=> 2-C-Methyl-D-erythritol 4-phosphate. 2-C-Methyl-D-erythritol 4-phosphate + NADP+ <=> 1-Deoxy-D-xylulose 5-phosphate + NADPH + H+ (R05688, EC 1.1.1.267). Catalysed by 1-deoxy-D-xylulose-5-phosphate reductoisomerase: C4H11_00385.
3. 2-C-Methyl-D-erythritol 4-phosphate <=> 4-(Cytidine 5'-diphospho)-2-C-methyl-D-erythritol. 2-C-Methyl-D-erythritol 4-phosphate + CTP <=> 4-(Cytidine 5'-diphospho)-2-C-methyl-D-erythritol + Diphosphate (R05633, EC 2.7.7.60). Catalysed by 2-C-methyl-D-erythritol 4-phosphate cytidylyltransferase: C4H11_12655.
4. 4-(Cytidine 5'-diphospho)-2-C-methyl-D-erythritol <=> 2-Phospho-4-(cytidine 5'-diphospho)-2-C-methyl-D-erythritol. 4-(Cytidine 5'-diphospho)-2-C-methyl-D-erythritol + ATP <=> 2-Phospho-4-(cytidine 5'-diphospho)-2-C-methyl-D-erythritol + ADP (R05634, EC 2.7.1.148). Catalysed by 4-diphosphocytidyl-2-C-methyl-D-erythritol kinase: C4H11_02025.
5. 2-Phospho-4-(cytidine 5'-diphospho)-2-C-methyl-D-erythritol <=> 2-C-Methyl-D-erythritol 2,4-cyclodiphosphate. 2-Phospho-4-(cytidine 5'-diphospho)-2-C-methyl-D-erythritol <=> 2-C-Methyl-D-erythritol 2,4-cyclodiphosphate + CMP (R05637, EC 4.6.1.12). Catalysed by 2-C-methyl-D-erythritol 2,4-cyclodiphosphate synthase: C4H11_10850.
6. 2-C-Methyl-D-erythritol 2,4-cyclodiphosphate <=> 1-Hydroxy-2-methyl-2-butenyl 4-diphosphate. 2-C-Methyl-D-erythritol 2,4-cyclodiphosphate + 2 Reduced ferredoxin <=> 1-Hydroxy-2-methyl-2-butenyl 4-diphosphate + H2O + 2 Oxidized ferredoxin (R08689, EC 1.17.7.1). Catalysed by (E)-4-hydroxy-3-methylbut-2-enyl-diphosphate synthase: C4H11_06695. Alternatively: 1-Hydroxy-2-methyl-2-butenyl 4-diphosphate + H2O + Oxidized flavodoxin <=> 2-C-Methyl-D-erythritol 2,4-cyclodiphosphate + Reduced flavodoxin (R10859, EC 1.17.7.3). Catalysed by (E)-4-hydroxy-3-methylbut-2-enyl-diphosphate synthase: C4H11_06695.
7. 1-Hydroxy-2-methyl-2-butenyl 4-diphosphate <=> Isopentenyl diphosphate. 1-Hydroxy-2-methyl-2-butenyl 4-diphosphate + 2 Reduced ferredoxin + 2 H+ <=> Isopentenyl diphosphate + 2 Oxidized ferredoxin + H2O (R05884, EC 1.17.7.4). Catalysed by 4-hydroxy-3-methylbut-2-en-1-yl diphosphate reductase: C4H11_05450.
8. Isopentenyl diphosphate <=> Dimethylallyl diphosphate. Reaction R01123. No gene is listed for this step.

## Reductive citrate cycle (Arnon-Buchanan cycle) (module M00173, partly present)
1. Acetyl-CoA <=> Pyruvate. Reaction R01196 (C4H11_09685, C4H11_11165, C4H11_09690, C4H11_11155, nifJ), as in the alternative to steps 1-3 of module M00307. Alternatively: Reaction R10866 (nifJ), as in the alternative to steps 1-3 of module M00307.
2. Pyruvate <=> Phosphoenolpyruvate. Reaction R00206 (C4H11_02615), as in step 2 of module M00169.
3. Phosphoenolpyruvate <=> Oxaloacetate. Reaction R00345. No gene is listed for this step.
  Alternative to steps 2-3: Pyruvate <=> Oxaloacetate. ATP + Pyruvate + HCO3- <=> ADP + Orthophosphate + Oxaloacetate (R00344, EC 6.4.1.1). Catalysed by pyruvate carboxylase subunit B: C4H11_03660.
4. Oxaloacetate <=> (S)-Malate. (S)-Malate + NAD+ <=> Oxaloacetate + NADH + H+ (R00342, EC 1.1.1.37). Catalysed by malate dehydrogenase: mdh (C4H11_12545).
5. (S)-Malate <=> Fumarate. (S)-Malate <=> Fumarate + H2O (R01082, EC 4.2.1.2). Catalysed by fumarate hydratase, class I: C4H11_09935.
6. Fumarate <=> Succinate. Quinone + Succinate <=> Hydroquinone + Fumarate (R02164, EC 1.3.5.1). Catalysed by succinate dehydrogenase flavoprotein subunit: C4H11_08110; succinate dehydrogenase iron-sulfur subunit: C4H11_08115; succinate dehydrogenase cytochrome b subunit: C4H11_08105.
7. Succinate <=> Succinyl-CoA. Reaction R00405. No gene is listed for this step.
8. Succinyl-CoA <=> 2-Oxoglutarate. 2 Reduced ferredoxin + Succinyl-CoA + CO2 + 2 H+ <=> 2 Oxidized ferredoxin + 2-Oxoglutarate + CoA (R01197, EC 1.2.7.11, 1.2.7.3). Catalysed by 2-oxoglutarate/2-oxoacid ferredoxin oxidoreductase subunit alpha: C4H11_09685, C4H11_11165; 2-oxoglutarate/2-oxoacid ferredoxin oxidoreductase subunit beta: C4H11_09690, C4H11_11155; 2-oxoglutarate ferredoxin oxidoreductase subunit delta: C4H11_11170; 2-oxoglutarate ferredoxin oxidoreductase subunit gamma: C4H11_11150.
9. 2-Oxoglutarate <=> Isocitrate. Reaction R00267. No gene is listed for this step.
10. Isocitrate <=> cis-Aconitate. Reaction R01900. No gene is listed for this step.
11. cis-Aconitate <=> Citrate. Reaction R01325. No gene is listed for this step.
12. Citrate <=> (3S)-Citryl-CoA. Reaction R01322. No gene is listed for this step.
13. (3S)-Citryl-CoA <=> Oxaloacetate + Acetyl-CoA. Reaction R00354. No gene is listed for this step.

## Pimeloyl-ACP biosynthesis, BioC-BioH pathway, malonyl-ACP => pimeloyl-ACP (module M00572, partly present)
1. Malonyl-[acyl-carrier protein] <=> Malonyl-[acp] methyl ester. S-Adenosyl-L-methionine + Malonyl-[acyl-carrier protein] <=> S-Adenosyl-L-homocysteine + Malonyl-[acp] methyl ester (R09543, EC 2.1.1.197). Catalysed by malonyl-CoA O-methyltransferase: bioC (C4H11_11405).
2. Malonyl-[acp] methyl ester <=> 3-Ketoglutaryl-[acp] methyl ester. Malonyl-[acp] methyl ester + Malonyl-[acyl-carrier protein] <=> 3-Ketoglutaryl-[acp] methyl ester + CO2 + Acyl-carrier protein (R10115, EC 2.3.1.179). Catalysed by 3-oxoacyl-[acyl-carrier-protein] synthase II: fabF.
3. 3-Ketoglutaryl-[acp] methyl ester <=> 3-Hydroxyglutaryl-[acp] methyl ester. 3-Ketoglutaryl-[acp] methyl ester + NADPH + H+ <=> 3-Hydroxyglutaryl-[acp] methyl ester + NADP+ (R10116, EC 1.1.1.100). Catalysed by 3-oxoacyl-[acyl-carrier protein] reductase: fabG.
4. 3-Hydroxyglutaryl-[acp] methyl ester <=> Enoylglutaryl-[acp] methyl ester. Reaction R10117. No gene is listed for this step.
5. Enoylglutaryl-[acp] methyl ester <=> Glutaryl-[acp] methyl ester. Enoylglutaryl-[acp] methyl ester + NADPH + H+ <=> Glutaryl-[acp] methyl ester + NADP+ (R10118, EC 1.3.1.10). Catalysed by enoyl-[acyl-carrier protein] reductase I: C4H11_12715.
6. Glutaryl-[acp] methyl ester <=> 3-Ketopimeloyl-[acp] methyl ester. Glutaryl-[acp] methyl ester + Malonyl-[acyl-carrier protein] <=> 3-Ketopimeloyl-[acp] methyl ester + CO2 + Acyl-carrier protein (R10119, EC 2.3.1.179). Catalysed by 3-oxoacyl-[acyl-carrier-protein] synthase II: fabF.
7. 3-Ketopimeloyl-[acp] methyl ester <=> 3-Hydroxypimeloyl-[acp] methyl ester. 3-Ketopimeloyl-[acp] methyl ester + NADPH + H+ <=> 3-Hydroxypimeloyl-[acp] methyl ester + NADP+ (R10120, EC 1.1.1.100). Catalysed by 3-oxoacyl-[acyl-carrier protein] reductase: fabG.
8. 3-Hydroxypimeloyl-[acp] methyl ester <=> Enoylpimeloyl-[acp] methyl ester. Reaction R10121. No gene is listed for this step.
9. Enoylpimeloyl-[acp] methyl ester <=> Pimeloyl-[acyl-carrier protein] methyl ester. Enoylpimeloyl-[acp] methyl ester + NADPH + H+ <=> Pimeloyl-[acyl-carrier protein] methyl ester + NADP+ (R10122, EC 1.3.1.10). Catalysed by enoyl-[acyl-carrier protein] reductase I: C4H11_12715.
10. Pimeloyl-[acyl-carrier protein] methyl ester <=> Pimeloyl-[acyl-carrier protein]. Pimeloyl-[acyl-carrier protein] methyl ester + H2O <=> Pimeloyl-[acyl-carrier protein] + Methanol (R09725, EC 3.1.1.85). Catalysed by pimeloyl-[acyl-carrier protein] methyl ester esterase: C4H11_11410.
